UTP and CTP dephosphorylation I in an organism or community that the file does not name
Subsystem of MGYG000311580.gff (ParkinsonLab/ChickenGIT_modeling), a genome-scale metabolic model of an organism or community that the file does not name. It holds 3 reactions and 9 genes.

1. ATP phosphohydrolase (protein-secreting), EC 7.1.2.2, 3.6.3.14
   H2O + ATP → H+ + ADP + Phosphate  (cytosol)
   Genes: (MGYG000311580_12_52985_51606 and MGYG000311580_12_55521_54043) or MGYG000311580_19_9321_8575 or MGYG000311580_1_18074_16662 or MGYG000311580_3_9963_11639 or MGYG000311580_6_20786_21880 or MGYG000311580_6_35883_36947 or MGYG000311580_7_43115_42048

2. UTP:ammonia ligase(ADP-forming), EC 6.3.4.2
   ATP + NH3 + UTP → 2 H+ + ADP + Phosphate + CTP  (cytosol)
   Genes: MGYG000311580_8_48025_49608

3. UTP:L-glutamine amido-ligase (ADP-forming), EC 6.3.4.2
   H2O + ATP + L-Glutamine + UTP → 2 H+ + ADP + Phosphate + L-Glutamate + CTP  (cytosol)
   Genes: MGYG000311580_8_48025_49608

Genes: MGYG000311580_12_52985_51606, MGYG000311580_12_55521_54043, MGYG000311580_19_9321_8575, MGYG000311580_1_18074_16662, MGYG000311580_3_9963_11639, MGYG000311580_6_20786_21880, MGYG000311580_6_35883_36947, MGYG000311580_7_43115_42048, MGYG000311580_8_48025_49608